Gut microbiome atlas model msp_0577: Pyrimidine metabolism
Organism: [Clostridium] sp. CAG:1013 (metagenomic species pangenome msp_0577)
46 reactions.
The model file names no subsystems; reactions are grouped by the subsystem or pathway that their identifiers have in BiGG, VMH, KEGG or MetaCyc, so a group may be only a fragment of its pathway.

reaction | equation | compartment | EC | gene rule | PMID
rxn00363: Cytidine-5'-monophosphate phosphohydrolase | H2O + CMP -> Phosphate + H+ + Cytidine | cytosol | 3.1.3.5, 3.1.3.5 | - | -
rxn00365: ATP:cytidine 5'-phosphotransferase | ATP + Cytidine -> ADP + CMP | cytosol | 2.7.1.48 | - | -
rxn00368: UTP:cytidine 5'-phosphotransferase | UTP + Cytidine -> UDP + CMP | cytosol | 2.7.1.48 | - | -
rxn00369: GTP:cytidine 5'-phosphotransferase | GTP + Cytidine -> GDP + CMP | cytosol | 2.7.1.48 | - | -
rxn00707: ITP:cytidine 5'-phosphotransferase | ITP + Cytidine -> CMP + IDP | cytosol | 2.7.1.48 | - | -
rxn01368: Cytidine aminohydrolase | H2O + H+ + Cytidine -> NH3 + Uridine | cytosol | 3.5.4.5 | - | -
rxn00709: ATP:uridine 5'-phosphotransferase | ATP + Uridine -> ADP + UMP | cytosol | 2.7.1.48 | - | -
rxn00119: ATP:nucleoside-phosphate phosphotransferase | ATP + UMP <-> ADP + UDP | cytosol | 2.7.4.4, 2.7.4.14, 2.7.4.22, 2.7.4.- | - | -
rxn00708: Uridine 5'-monophosphate phosphohydrolase | H2O + UMP -> Phosphate + H+ + Uridine | cytosol | 3.1.3.5, 3.1.3.5 | - | -
rxn00712: UTP:uridine 5'-phosphotransferase | UTP + Uridine -> UDP + UMP | cytosol | 2.7.1.48 | - | -
rxn00710: Orotidine-5'-phosphate carboxy-lyase | H+ + Orotidylic acid <-> CO2 + UMP | cytosol | 4.1.1.23 | - | -
rxn00713: GTP:uridine 5'-phosphotransferase | GTP + Uridine -> GDP + UMP | cytosol | 2.7.1.48 | - | -
rxn00715: ITP:uridine 5'-phosphotransferase | ITP + Uridine -> IDP + UMP | cytosol | 2.7.1.48 | - | -
rxn01366: Uridine:orthophosphate ribosyltransferase | Phosphate + H+ + Uridine <-> Uracil + Ribose 1-phosphate | cytosol | 2.4.2.2, 2.4.2.3 | - | -
rxn00711: UMP:pyrophosphate phosphoribosyltransferase | Uracil + PRPP -> PPi + UMP | cytosol | 2.4.2.9 | - | -
rxn01799: deoxyuridine:orthophosphate 2-deoxy-D-ribosyltransferase | Phosphate + H+ + Deoxyuridine <-> Uracil + deoxyribose-1-phosphate | cytosol | 2.4.2.1, 2.4.2.4, 2.4.2.23, 2.4.2.2 | - | -
rxn01146: Thymidine:orthophosphate deoxyribosyltransferase | Phosphate + H+ + Thymidine <-> Thymine + deoxyribose-1-phosphate | cytosol | 2.4.2.4 | - | -
rxn01648: Cytidine:orthophosphate alpha-D-ribosyltransferase | Phosphate + H+ + Cytidine <-> Cytosine + Ribose 1-phosphate | cytosol | 2.4.2.2 | - | -
rxn01370: dGTP:uridine 5'-phosphotransferase | dGTP + Uridine -> UMP + dGDP | cytosol | 2.7.1.48 | - | -
rxn01679: dUTP:uridine 5'-phosphotransferase | Uridine + dUTP -> UMP + dUDP | cytosol | 2.7.1.48 | - | -
rxn01517: ATP:dTMP phosphotransferase | ATP + dUMP <-> ADP + dUDP | cytosol | 2.7.4.4, 2.7.4.9 | - | -
rxn01510: dGTP:cytidine 5'-phosphotransferase | dGTP + Cytidine -> CMP + dGDP | cytosol | 2.7.1.48 | - | -
rxn01706: dUTP:cytidine 5'-phosphotransferase | dUTP + Cytidine -> CMP + dUDP | cytosol | 2.7.1.48 | - | -
rxn00364: ATP:CMP phosphotransferase | ATP + CMP <-> ADP + CDP | cytosol | 2.7.4.14 | - | -
rxn00414: Carbon-dioxide:L-glutamine amido-ligase (ADP-forming, | H2O + 2 ATP + L-Glutamine + H2CO3 -> 2 ADP + Phosphate + L-Glutamate + H+ + Carbamoylphosphate | cytosol | 6.3.5.5 | - | -
rxn01018: Carbamoyl-phosphate:L-aspartate carbamoyltransferase | L-Aspartate + Carbamoylphosphate -> Phosphate + 2 H+ + N-Carbamoyl-L-aspartate | cytosol | 2.1.3.2 | - | -
rxn01465: (S)-Dihydroorotate amidohydrolase | H2O + S-Dihydroorotate <-> H+ + N-Carbamoyl-L-aspartate | cytosol | 3.5.2.3 | - | -
rxn00654: N-Carbamoyl-beta-alanine amidohydrolase | H2O + 2 H+ + 3-Ureidopropanoate -> CO2 + NH3 + beta-Alanine | cytosol | 3.5.1.6 | - | -
rxn00714: P1,P4-Bis(5'-nucleosyl)-tetraphosphate nucleotidohydrolase | H2O + UppppU -> UTP + UMP | cytosol | 3.6.1.17 | - | -
rxn00410: UTP:ammonia ligase(ADP-forming) | ATP + NH3 + UTP <-> ADP + Phosphate + CTP + 2 H+ | cytosol | 6.3.4.2 | - | -
rxn00407: CTP aminohydrolase | H2O + CTP + H+ -> NH3 + UTP | cytosol | 3.5.4.13 | - | -
rxn00412: UTP:ammonia ligase(ADP-forming) | H2O + ATP + L-Glutamine + UTP -> ADP + Phosphate + L-Glutamate + CTP + 2 H+ | cytosol | 6.3.4.2 | - | -
rxn05236: Ribonucleotide reductase: UTP | UTP + trdrd -> H2O + dUTP + trdox | cytosol | 1.17.4.2 | - | -
rxn01519: dUTP nucleotidohydrolase | H2O + dUTP -> PPi + dUMP | cytosol | 3.6.1.19, 3.6.1.23 | - | -
rxn01521: 5'-nucleotidase (dUMP) | H2O + dUMP -> Phosphate + H+ + Deoxyuridine | cytosol | 3.1.3.5, 3.1.3.5 | - | -
rxn01518: ATP:deoxyuridine 5'-phosphotransferase | ATP + Deoxyuridine -> ADP + dUMP | cytosol | 2.7.1.21 | - | -
rxn01361: (S)-Dihydroorotate:(acceptor) oxidoreductase | NADH + H+ + Orotate -> NAD + S-Dihydroorotate | cytosol | 1.3.1.14, 1.3.99.11, 1.3.3.2 | - | -
rxn01362: Orotidine-5'-phosphate:pyrophosphate phosphoribosyltransferase | PRPP + Orotate -> PPi + Orotidylic acid | cytosol | 2.4.2.10 | - | -
rxn01513: ATP:dTMP phosphotransferase | ATP + dTMP <-> ADP + dTDP | cytosol | 2.7.4.12, 2.7.4.9 | - | -
rxn01800: Deoxycytidine aminohydrolase | H2O + H+ + Deoxycytidine -> NH3 + Deoxyuridine | cytosol | 3.5.4.14, 3.5.4.5 | - | -
rxn02522: 2',3'-Cyclic UMP 3'-nucleotidohydrolase | H2O + 2',3'-Cyclic UMP -> 3'-UMP | cytosol | 3.1.4.16 | - | -
rxn01367: Uridine 3'-monophosphate phosphohydrolase | H2O + 3'-UMP -> Phosphate + H+ + Uridine | cytosol | 3.1.3.6 | - | -
rxn02762: 2',3'-Cyclic CMP 3'-nucleotidohydrolase | H2O + 2',3'-Cyclic CMP -> 3'-CMP | cytosol | 3.1.4.16 | - | -
rxn01704: Cytidine 3'-phosphate phosphohydrolase | H2O + 3'-CMP -> Phosphate + H+ + Cytidine | cytosol | 3.1.3.6 | - | -
rxn03188: 3-Ureidoisobutyrate amidohydrolase | H2O + 2 H+ + 3-Ureidoisobutyrate -> CO2 + NH3 + 3-Aminoisobutanoate | cytosol | 3.5.1.6 | - | -
rxn05289: TRDR | NADP + trdrd -> NADPH + H+ + trdox | cytosol | 1.6.4.5, 1.8.1.9 | - | -